Lipids in an organism or community that the file does not name
Subsystem of iEcun (maureencarey/paradigm), a genome-scale metabolic model of an organism or community that the file does not name. It holds 3 reactions.
The model file names no subsystems; reactions are grouped by the subsystem or pathway that their identifiers have in BiGG, VMH, KEGG or MetaCyc, so a group may be only a fragment of its pathway.

reaction | equation | compartment | EC | gene rule | PMID
Acetyl CoA C acyltransferase  decanoyl CoA | Acetyl-CoA + Decanoyl CoA => 3-Oxododecanoyl-CoA + CoA | cytoplasm | 2.3.1.16 | - | -
Acetyl CoA C acyltransferase  dodecanoyl CoA | Acetyl-CoA + Dodecanoyl CoA n C120CoA => 3-Oxotetradecanoyl-CoA + CoA | cytoplasm | - | - | -
Di trans poly cis Decaprenyl diphosphateisopentenyl diphosphate undecaprenylcistransferase | 7 Isopentenyl diphosphate + Trans trans cis Geranylgeranyl pyrophosphate => Di trans poly cis Undecaprenyl diphosphate + 7 Diphosphate | cytoplasm | - | - | -